Aromatic Compound degradation in an organism or community that the file does not name
Subsystem of 1252_or_mb1_mdr_rdr_dp_mb2_lib_bz_fix (JorgeAEP/JorgeEspejel_MasterThesis), a genome-scale metabolic model of an organism or community that the file does not name. It holds 9 reactions and 6 genes.
The model file names no subsystems; reactions are grouped by the subsystem or pathway that their identifiers have in BiGG, VMH, KEGG or MetaCyc, so a group may be only a fragment of its pathway.

- Benzyl alcohol + NAD+ <=> Benzaldehyde + H+ + NADH in the cytosol. Benzyl alcohol dehydrogenase (EC 1.1.1.1, 1.1.1.21, 1.1.1.90), encoded by JKJOLH_00688. KEGG R01487, R01763; MetaNetX MNXR96362.
- Benzaldehyde + H2O + NAD+ <=> Benzoate + 2 H+ + NADH in the cytosol. Benzaldehyde dehydrogenase (EC 1.2.1.28, 1.2.1.29), encoded by JKJOLH_03929. Rhea 11840, 11841; KEGG R01419, R01486; MetaNetX MNXR96365.
- Fumarate + Toluene <=> Benzylsuccinate in the cytosol. Benzylsuccinate synthase (EC 4.1.99.11), no gene assigned. Rhea 10416, 10417; KEGG R05598; MetaNetX MNXR96369.
- Benzylsuccinate + Succinyl-CoA <=> Benzylsuccinyl-CoA + Succinate in the cytosol. Benzylsuccinate CoA-transferase (EC 2.8.3.15), encoded by JKJOLH_02877. Rhea 16469, 16470; KEGG R05588; MetaNetX MNXR96368.
- FAD + Benzylsuccinyl-CoA <=> FADH2 + E-Phenylitaconyl-CoA in the cytosol. Benzylsuccinyl-CoA dehydrogenase, encoded by JKJOLH_02218. Rhea 20876, 20877; MetaNetX MNXR96367.
- H2O + E-Phenylitaconyl-CoA <=> (Hydroxymethylphenyl)succinyl-CoA in the cytosol. Phenylitaconyl-CoA hydratase (EC 4.2.1.-), no gene assigned. KEGG R05599; MetaNetX MNXR102822.
- (Hydroxymethylphenyl)succinyl-CoA + NAD+ <=> H+ + NADH + O-Succinylbenzoyl-CoA in the cytosol. 2-[hydroxy(phenyl)methyl]-succinyl-CoA dehydrogenase, encoded by JKJOLH_02761. MetaNetX MNXR100668.
- P-Cresol [periplasm] <=> P-Cresol [extracellular space]. P-cresol transport vis diffusion (extra-organism to periplasm), encoded by JKJOLH_03927. Rhea 35071, 35072; MetaNetX MNXR96888.
- 4-Hydroxybenzaldehyde + H2O + NAD+ <=> 4-Hydroxybenzoate + 2 H+ + NADH in the cytosol. 4-hydroxybenzaldehyde dehydrogenase (EC 1.2.1.28, 1.2.1.64), encoded by JKJOLH_03929. Rhea 20305, 20306; KEGG R01293; MetaNetX MNXR105209.